One subsystem of photoautotrophy (WiFuchs/cvmax), a genome-scale metabolic model of an organism or community that the file does not name: 12 reactions and 10 genes.
The model file names no subsystems; reactions are grouped by the subsystem or pathway that their identifiers have in BiGG, VMH, KEGG or MetaCyc, so a group may be only a fragment of its pathway.

1. cystathionine beta-lyase, cystine, EC 4.4.1.1, 4.4.1.8, 4.4.1.
   H2O + L-Cystine → Ammonium + Pyruvate + Thiocysteine  (chloroplast)
   Genes: maker_Scaffold_875-augustus-gene-0.232

2. cystathionine beta-lyase, EC 4.4.1.1, 4.4.1.28, 4.4.1.8
   H+ + Hydrogen sulfide + Ammonium + Pyruvate → L-Cysteine + H2O  (chloroplast)
   Genes: maker_Scaffold_875-augustus-gene-0.232

3. cysteine dioxygenase, EC 1.13.11.20
   L-Cysteine + O2 → 3-Sulfino-L-alanine + H+  (chloroplast)
   Genes: maker_Scaffold_459-snap-gene-0.207

4. aspartate aminotransferase, glutamate forming, EC 2.6.1.1
   3-Sulfino-L-alanine + 2-Oxoglutarate → 3-Sulfinopyruvate + L-Glutamate  (chloroplast)
   Genes: maker_Scaffold_1084-augustus-gene-0.39

5. aspartate aminotransferase, cysteate forming, EC 2.6.1.1
   2-Oxoglutarate + L-Cysteate ⇌ 3-Sulfopyruvate + L-Glutamate  (chloroplast)
   Genes: maker_Scaffold_1084-augustus-gene-0.39

6. aspartate aminotransferase, cysteine forming, mitochondria, EC 2.6.1.1, 2.6.1.3
   L-Glutamate + Mercaptopyruvate → 2-Oxoglutarate + L-Cysteine  (chloroplast)
   Genes: maker_Scaffold_1084-augustus-gene-0.39

7. cysteine synthase, EC 2.5.1.47, 2.5.1.65
   O-Acetyl-L-serine + Hydrogen sulfide → Acetate + L-Cysteine  (chloroplast)
   Genes: maker_Scaffold_732-augustus-gene-0.46 or augustus_masked_Scaffold_13-abinit-gene-0.17 or maker_Scaffold_1404-augustus-gene-0.24 or maker_Scaffold_338-augustus-gene-0.67 or maker_Scaffold_86-augustus-gene-0.117

8. Adenosine 3',5'-bisphosphate 3'-phosphohydrolase, EC 3.1.3.7, 3.1.3.97
   H2O + Adenosine 3',5'-bisphosphate → AMP + Phosphate  (cytoplasm)
   Genes: genemark_Scaffold_588-abinit-gene-0.8 or maker_Scaffold_588-augustus-gene-0.31

9. 3-sulfinopyruvate hydrolase (spontaneous), mitochondria, EC 3.13.1
   3-Sulfinopyruvate + H2O → HSO3 + Pyruvate  (mitochondrion)

10. L-Cysteine:2-oxoglutarate aminotransferase, EC 2.6.1.1, 2.6.1.3
   2-Oxoglutarate + L-Cysteine ⇌ L-Glutamate + Mercaptopyruvate  (mitochondrion)
   Genes: maker_Scaffold_1084-augustus-gene-0.39

11. aspartate aminotransferase, cysteine forming, EC 2.6.1.1, 2.6.1.3
   L-Glutamate + Mercaptopyruvate → 2-Oxoglutarate + L-Cysteine  (mitochondrion)
   Genes: maker_Scaffold_1084-augustus-gene-0.39

12. aspartate aminotransferase, glutamate forming, mitochondria, EC 2.6.1.1
   3-Sulfino-L-alanine + 2-Oxoglutarate → 3-Sulfinopyruvate + L-Glutamate  (mitochondrion)
   Genes: maker_Scaffold_1084-augustus-gene-0.39

Genes: maker_Scaffold_1084-augustus-gene-0.39, maker_Scaffold_875-augustus-gene-0.232, maker_Scaffold_459-snap-gene-0.207, maker_Scaffold_732-augustus-gene-0.46, augustus_masked_Scaffold_13-abinit-gene-0.17, maker_Scaffold_1404-augustus-gene-0.24, maker_Scaffold_338-augustus-gene-0.67, maker_Scaffold_86-augustus-gene-0.117, genemark_Scaffold_588-abinit-gene-0.8, maker_Scaffold_588-augustus-gene-0.31

Subsystem: Cysteine Metabolism